Pathway: Oxidative phosphorylation - Xanthomonas oryzae pv. oryzae KACC 10331
KEGG pathway xoo00190
Organism: Xanthomonas oryzae pv. oryzae KACC 10331 (Prokaryotes > Bacteria > other Gammaproteobacteria > Xanthomonas)
Derived from the reference map by orthology, which does not show that the pathway is active here.
Class: Metabolism > Energy metabolism

## Reactions
- Succinate + Quinone => Fumarate + Hydroquinone. Quinone + Succinate <=> Hydroquinone + Fumarate (R02164, EC 1.3.5.1). Catalysed by succinate dehydrogenase flavoprotein subunit: sdhA (XOO2308); succinate dehydrogenase iron-sulfur subunit: sdhB (XOO2307); succinate dehydrogenase cytochrome b subunit: sdhC (XOO2310); succinate dehydrogenase membrane anchor subunit: sdhD (XOO2309).
- Ubiquinone + NADH + H+ => Ubiquinol + NAD+. Ubiquinone + NADH + H+ + 4 H+ <=> Ubiquinol + NAD+ + 4 H+ (R11945, EC 7.1.1.2). Catalysed by NADH-quinone oxidoreductase subunit A: nuoA (XOO3236); NADH-quinone oxidoreductase subunit B: nuoB (XOO3235); NADH-quinone oxidoreductase subunit C: nuoC (XOO3234); NADH-quinone oxidoreductase subunit D: nuoD (XOO3233); NADH-quinone oxidoreductase subunit E: nuoE (XOO3232); NADH-quinone oxidoreductase subunit F: nuoF (XOO3230); NADH-quinone oxidoreductase subunit G: nuoG (XOO3229); NADH-quinone oxidoreductase subunit H: nuoH (XOO3228); NADH-quinone oxidoreductase subunit I: nuoI (XOO3227); NADH-quinone oxidoreductase subunit J: nuoJ (XOO3226); NADH-quinone oxidoreductase subunit K: nuoK (XOO3225); NADH-quinone oxidoreductase subunit L: nuoL (XOO3224); NADH-quinone oxidoreductase subunit M: nuoM (XOO3223); NADH-quinone oxidoreductase subunit N: nuoN (XOO3222).

## Other genes on the map
- ndh (XOO4294): NADH dehydrogenase [K03885; EC 1.6.5.9]
- petA (XOO2762): ubiquinol cytochrome C oxidoreductase, iron-sulfur subunit [K00411; EC 7.1.1.8]
- petB (XOO2761): ubiquinol cytochrome C oxidoreductase, cytochrome B subunit [K00412]
- petC (XOO2760): ubiquinol cytochrome C oxidoreductase, cytochrome C1 subunit [K00413]
- coxD (XOO4132): cytochrome C oxidase assembly factor [K02257; EC 2.5.1.141]
- cyoD (XOO1632): cytochrome O ubiquinol oxidase subunit IV [K02300]
- cox3 (XOO4137): cytochrome C oxidase subunit III [K02276; EC 7.1.1.9]
- ctaD (XOO4140): cytochrome C oxidase subunit I [K02274; EC 7.1.1.9]
- ctaC (XOO4141): cytochrome C oxidase subunit II [K02275; EC 7.1.1.9]
- cox11 (XOO4138): cytochrome C oxidase assembly protein ctaG [K02258]
- CtaA (XOO4133): hypothetical protein [K02259; EC 1.17.99.9]
- cyoC (XOO1631): cytochrome O ubiquinol oxidase subunit III [K02299]
- cyoB (XOO1630): cytochrome O ubiquinol oxidase subunit I [K02298; EC 7.1.1.3]
- cyoA (XOO1629): cytochrome O ubiquinol oxidase subunit II [K02297; EC 7.1.1.3]
- CydA (XOO1273): Cytochrome bd-type quinol oxidase, subunit 1 [K00425; EC 7.1.1.7]
- cioA (XOO0639): cyanide insensitive terminal oxidase [K00425; EC 7.1.1.7]
- cydA (XOO2656): cytochrome D ubiquinol oxidase subunit I [K00425; EC 7.1.1.7]
- cydA (XOO2660): cytochrome D ubiquinol oxidase subunit I [K00425; EC 7.1.1.7]
- cydB (XOO2661): cytochrome D ubiquinol oxidase subunit II [K00426; EC 7.1.1.7]
- qxtB (XOO1274): quinol oxidase subunit II [K00426; EC 7.1.1.7]
- cioB (XOO0638): cyanide insensitive terminal oxidase [K00426; EC 7.1.1.7]
- XOO2662: Predicted outer membrane lipoprotein [K00424; EC 7.1.1.7]
- cycA (XOO3001): cytochrome C2 [K08738]
- atpA (XOO0730): ATP synthase alpha chain [K02111; EC 7.1.2.2, 7.2.2.1]
- atpD (XOO0732): ATP synthase beta chain [K02112; EC 7.1.2.2, 7.2.2.1]
- atpG (XOO0731): ATP synthase gamma chain [K02115]
- atpH (XOO0729): ATP synthase delta chain [K02113]
- atpC (XOO0733): ATP synthase epsilon chain [K02114]
- atpB (XOO0726): ATP synthase A chain [K02108]
- atpF (XOO0728): ATP synthase B chain [K02109]
- atpE (XOO0727): ATP synthase C chain [K02110]
- ppa (XOO0952): inorganic pyrophosphatase [K01507; EC 3.6.1.1]
- ppk (XOO3668): polyphosphate kinase [K00937; EC 2.7.4.1]
- XOO3611: transcriptional regulator [K22468; EC 2.7.4.34]

## Modules complete in this genome
- Cytochrome bd ubiquinol oxidase (M00153)
- NADH:quinone oxidoreductase, prokaryotes (M00144)
- Succinate dehydrogenase, prokaryotes (M00149)
- Cytochrome bc1 complex respiratory unit (M00151)
- Cytochrome c oxidase, prokaryotes (M00155)
- Cytochrome o ubiquinol oxidase (M00417)
- F-type ATPase, prokaryotes and chloroplasts (M00157)
